One subsystem of SRR9206317.asm1 (Gibbons-Lab/2021_microbiome_course_data), a genome-scale metabolic model of an organism or community that the file does not name: 14 reactions and 15 genes.
The model file names no subsystems; reactions are grouped by the subsystem or pathway that their identifiers have in BiGG, VMH, KEGG or MetaCyc, so a group may be only a fragment of its pathway.

reaction | equation | compartment | EC | gene rule | PMID
4-hydroxy-L-threonine aldolase | 4-Hydroxy-L-threonine <-> Glycolaldehyde + Glycine | cytosol | - | - | -
Glycine hydroxymethyltransferase, reversible | L-Serine + 5,6,7,8-Tetrahydrofolate <-> Glycine + H2O + 5,10-Methylenetetrahydrofolate | cytosol | 2.1.2.1 | k141_43_58 | -
Glycine C-acetyltransferase | Acetyl-CoA + Glycine <-> L-2-Amino-3-oxobutanoate + CoA | cytosol | 2.3.1.29, 2.3.1.37 | k141_38_69 | -
(S)-alpha-hydroxyglutarate dehydrogenase | (S)-2-Hydroxyglutarate + NAD+ <-> 2-Oxoglutarate + H+ + NADH | cytosol | 1.1.1.272, 1.1.1.399 | k141_0_149 | -
D-serine dehydrogenase | NADP+ + D-Serine <-> 2-Aminomalonate semialdehyde + H+ + NADPH | cytosol | - | k141_38_401 | -
L-serine dehydrogenase | NADP+ + L-Serine <-> 2-Aminomalonate semialdehyde + H+ + NADPH | cytosol | 1.1.1.276 | k141_38_401 | -
Homoserine dehydrogenase  NADH   irreversible | L-Aspartate 4-semialdehyde + H+ + NADH -> L-Homoserine + NAD+ | cytosol | 1.1.1.3 | k141_59_128 | -
Phosphoglycerate dehydrogenase | 3-Phospho-D-glycerate + NAD+ -> 3-Phosphohydroxypyruvate + H+ + NADH | cytosol | 1.1.1.95 | k141_0_149 or k141_22_55 or k141_59_117 or k141_59_159 | -
Phosphoserine transaminase | 3-Phosphohydroxypyruvate + L-Glutamate -> 2-Oxoglutarate + O-Phospho-L-serine | cytosol | 2.6.1.52 | k141_59_160 | -
Phosphoserine phosphatase (L-serine) | H2O + O-Phospho-L-serine -> Phosphate + L-Serine | cytosol | 3.1.3.3 | k141_59_218 | -
L-serine deaminase | L-Serine -> Ammonium + Pyruvate | cytosol | 4.3.1.15, 4.3.1.17, 4.3.1.19 | k141_0_126 or k141_33_8 | -
Phospho-L-serine phosphatase (periplasmic) | H2O + O-Phospho-L-serine -> Phosphate + L-Serine | periplasm | 3.1.3.3 | k141_46_44 | -
D-serine deaminase | D-Serine -> Ammonium + Pyruvate | cytosol | 4.3.1.18 | k141_0_126 | -
L-threonine dehydrogenase | NAD+ + L-Threonine -> L-2-Amino-3-oxobutanoate + H+ + NADH | cytosol | 1.1.1.103 | k141_38_211 or k141_6_184 | -

Subsystem: Glycine and Serine Metabolism